2775506928_genes (wtscott31/megasphaera-mjr8396c-gem): molybdopterin biosynthesis
Organism: an organism or community that the file does not name
3 reactions and 3 genes.

- H2O + GTP -> PPi + H+ + 8-amino-2,12,12-trihydroxy-4,4a,5a,6,9,10,11,11a,12,12a-decahydro-[1,3,2]dioxaphosphinino[4',5':5,6]pyrano[3,2-g]pteridine 2-oxide in the cytosol. GTP 8,9-lyase (cyclic pyranopterin monophosphate-forming) (EC 4.1.99.22), encoded by 2776382093.
- L-Cysteine + a [ThiI sulfur-carrier protein]-L-cysteine -> L-Alanine + a ThiI persulfide in the cytosol. RXN-9787 (EC 2.8.1.7), encoded by 2776381641 or 2776382557.
- 2 Reducedferredoxin + a ThiI persulfide + Adenylated-ThiS-Proteins -> AMP + 2 Oxidizedferredoxin + a [ThiI sulfur-carrier protein]-L-cysteine + C-terminal Gly-NH-CH(2)-C(O)SH residue in the cytosol. RXN-9788 (EC 2.8.1.7), encoded by 2776381641 or 2776382557.